Xylan Metabolism in an organism or community that the file does not name
Subsystem of GCF_001718855.1 (allons42/eBiota), a genome-scale metabolic model of an organism or community that the file does not name. It holds 4 reactions and 1 gene.
The model file names no subsystems; reactions are grouped by the subsystem or pathway that their identifiers have in BiGG, VMH, KEGG or MetaCyc, so a group may be only a fragment of its pathway.

- H2O + Xylan (4 backbone units, 1 glcur side chain) <=> D-Glucuronate + Xylotetraose in the cytosol. Alpha-glucuronidase, de-branching xylan, no gene assigned.
- 3 H2O + Xylotetraose <=> 4 D-Xylose in the cytosol. Exo-xylosidase, encoded by WP_069271335.1.
- 2 H2O + Xylotriose <=> 3 D-Xylose in the cytosol. Exo-xylosidase, encoded by WP_069271335.1.
- H2O + Xylobiose <=> 2 D-Xylose in the cytosol. Exo-xylosidase, encoded by WP_069271335.1.